One subsystem of SRR9275519.asm1 (Gibbons-Lab/2021_microbiome_course_data), a genome-scale metabolic model of an organism or community that the file does not name: 10 reactions and 13 genes.
The model file names no subsystems; reactions are grouped by the subsystem or pathway that their identifiers have in BiGG, VMH, KEGG or MetaCyc, so a group may be only a fragment of its pathway.

- Acetate + ATP <=> Acetyl phosphate + ADP in the cytosol. Acetate kinase (EC 2.7.2.1, 2.7.2.15), encoded by k141_45_4 or k141_46_126.
- Acetyl-CoA + Phosphate <=> Acetyl phosphate + Coenzyme A in the cytosol. Phosphotransacetylase (EC 2.3.1.8), encoded by k141_46_127.
- Acetol cytosol + H+ + Nicotinamide adenine dinucleotide phosphate - reduced => (S)-Propane-1,2-diol + Nicotinamide adenine dinucleotide phosphate in the cytosol. Aldose reductase (acetol), encoded by k141_26_45 or k141_39_97 or k141_45_211.
- L-Lactate <=> D-Lactate in the cytosol. Lactate racemase (EC 5.1.2.1), encoded by k141_26_92.
- D-Lactate + Nicotinamide adenine dinucleotide <=> H+ + Nicotinamide adenine dinucleotide - reduced + Pyruvate in the cytosol. D-lactate dehydrogenase (EC 1.1.1.28), encoded by k141_45_222.
- Coenzyme A + Pyruvate => Acetyl-CoA + Formate in the cytosol. Pyruvate formate lyase (EC 2.3.1.54), encoded by k141_26_221 or k141_26_222 or k141_43_22 or (k141_26_221 and k141_26_222).
- Acetaldehyde + Coenzyme A + Nicotinamide adenine dinucleotide <=> Acetyl-CoA + H+ + Nicotinamide adenine dinucleotide - reduced in the cytosol. Acetaldehyde dehydrogenase (acetylating) (EC 1.2.1.10), encoded by k141_45_211.
- ATP [cytosol] + H2O [cytosol] + Sodium [cytosol] => ADP [cytosol] + H+ [cytosol] + Sodium [extracellular space] + Phosphate [cytosol]. Sodium transport out via ABC system (EC 3.6.3.15, 3.6.3.7), encoded by k141_26_168.
- Acetaldehyde + H+ + Nicotinamide adenine dinucleotide - reduced <=> Ethanol + Nicotinamide adenine dinucleotide in the cytosol. Alcohol dehydrogenase  reverse rxn  acetaldehyde   ethanol (EC 1.1.1.1, 1.1.1.71), encoded by k141_45_137.
- Ethanol + Nicotinamide adenine dinucleotide <=> Acetaldehyde + H+ + Nicotinamide adenine dinucleotide - reduced in the cytosol. Alcohol dehydrogenase (ethanol) (EC 1.1.1.1, 1.1.1.71), encoded by k141_45_137 or k141_45_211.

Genes: k141_45_211, k141_45_4, k141_46_126, k141_45_137, k141_26_45, k141_39_97, k141_45_222, k141_26_92, k141_26_168, k141_26_221, k141_26_222, k141_43_22, k141_46_127

Subsystem: Pyruvate metabolism